Reactions with no subsystem in an organism or community that the file does not name
Subsystem of lane122s000601_bin.5.o (franciscozorrilla/soil_auxo), a genome-scale metabolic model of an organism or community that the file does not name. It holds 7 reactions and 4 genes.

- Decanoyl-CoA (n-C10:0CoA) + NAD+ => Trans-Dec-2-enoyl-CoA + H+ + NADH in the cytosol. Acyl-CoA dehydrogenase (decanoyl-CoA) (EC 1.3.99.3), encoded by k141_558353_flag_1_multi_8_1104_len_27926_8.
- Dodecanoyl-CoA (n-C12:0CoA) + NAD+ => Trans-Dodec-2-enoyl-CoA + H+ + NADH in the cytosol. Acyl-CoA dehydrogenase (dodecanoyl-CoA), encoded by k141_558353_flag_1_multi_8_1104_len_27926_8.
- 1,4-Dihydroxy-2-naphthoate + NAD+ + All-trans-Octaprenyl diphosphate => 2-Demethylmenaquinone 8 + CO2 + NADH + Diphosphate in the cytosol. 1 4 dihydroxy 2 naphthoate octaprenyltransferase, no gene assigned.
- Flavodoxin (oxidized) - obsolete + H+ + NADPH => Flavodoxin (reduced) - obsolete + NADP+ in the cytosol. Flavodoxin reductase (NADPH) (EC 1.19.1.1), encoded by k141_269028_flag_0_multi_7_7945_len_5863_3.
- Glutaredoxin (oxidized) + 2 Reduced glutathione => Glutaredoxin (reduced) + Oxidized glutathione in the cytosol. Glutaredoxin reductase (EC 1.8.4.2), encoded by k141_126898_flag_0_multi_9_0000_len_30618_23 or k141_329790_flag_0_multi_9_0000_len_66612_25.
- Indolepyruvate + L-Tyrosine <=> 3-(4-Hydroxyphenyl)pyruvate + L-Tryptophan in the cytosol. Aromatic amino acid aminotransferase tyrosine, no gene assigned.
- 0.000223 10-Formyltetrahydrofolate + 0.513689 L-Alanine + 0.000223 S-Adenosyl-L-methionine + 0.295792 L-Arginine + 0.241055 L-Asparagine + 0.241055 L-Aspartate + 54.1248 ATP + 0.005205 Calcium + 0.005205 Chloride + 0.000576 CoA + 0.0001 Co2+ + 0.133508 CTP + 0.000709 Copper + 0.09158 L-Cysteine + 0.026166 DATP + 0.027017 DCTP + 0.027017 DGTP + 0.026166 DTTP + 0.000223 FAD + 0.006715 Fe2+ + 0.007808 Iron (Fe3+) + 0.26316 L-Glutamine + 0.26316 L-Glutamate + 0.612638 Glycine + 0.215096 GTP + 48.6015 H2O + 0.094738 L-Histidine + 0.290529 L-Isoleucine + 0.195193 Potassium + 0.450531 L-Leucine + 0.343161 L-Lysine + 0.153686 L-Methionine + 0.008675 Magnesium + 0.000223 5,10-Methylenetetrahydrofolate + 0.000691 Manganese + 0.0001 Menaquinol 8 + 0.001831 NAD+ + 0.000447 NADP+ + 0.185265 L-Phenylalanine + 0.221055 L-Proline + 0.000223 Pyridoxal 5'-phosphate + 0.000223 Riboflavin C17H20N4O6 + 0.215792 L-Serine + 0.004338 Sulfate + 0.000223 5,6,7,8-Tetrahydrofolate + 0.000223 Thiamine diphosphate + 0.253687 L-Threonine + 0.056843 L-Tryptophan + 0.137896 L-Tyrosine + 0.1 Undecaprenyl-diphospho-N-acetylmuramoyl-(N-acetylglucosamine)-L-ala-D-glu-meso-2,6-diaminopimeloyl-D-ala-D-ala + 0.144104 UTP + 0.423162 L-Valine + 0.000341 Zinc => 53.95 ADP + 53.95 H+ + 53.9457 Phosphate + 0.773903 Diphosphate in the cytosol. Biomass reaction, no gene assigned.